Organism: Rattus norvegicus
Category: Metabolite Pathway / Metabolic
Propagated by homology from PW016119

## Summary
Phosphatidylethanolamines (PE) are a class of phospholipids that incorporate a phosphoric acid headgroup into a diacylglycerol backbone. They are the second most abundant phospholipid in eukaryotic cell membranes, and contrary to phosphatidylcholine, it is concentrated with phosphatidylserine in the cell membrane's inner leaflet. In the visualization, all enzymes that are dark green in colour are membrane-localized. The first pathway synthesizes phosphatidylethanolamine from ethanolamine via the Kennedy pathway. First, the cytosol-localized enzyme choline/ethanolamine kinase catalyzes the conversion of choline into phosphocholine. Second, choline-phosphate cytidylyltransferase, localized to the endoplasmic reticulum membrane, catalyzes the conversion of phosphocholine to CDP-choline. Last, choline/ethanolaminephosphotransferase catalyzes phosphatidylcholine biosynthesis from CDP-choline. It requires either magnesium or manganese ions as cofactors. Phosphatidylethanolamine is also synthesized from phosphatidylserine at the mitochondrial inner membrane by phosphatidylserine decarboxylase. Phosphatidylserine, itself, is synthesized using a base-exchange reaction with phosphatidylcholine. This reaction is catalyzed by phosphatidylserine synthase which is located in the endoplasmic reticulum membrane.

## Reactions and transport
1. PC(18:1(11Z)/20:4(8Z,11Z,14Z,17Z)) + L-Serine => Choline + PS(18:1(11Z)/20:4(8Z,11Z,14Z,17Z)); enzyme: Phosphatidylserine synthase 1 (Ptdss1); EC 2.7.8.-
2. Transport: PS(18:1(11Z)/20:4(8Z,11Z,14Z,17Z)) [Endoplasmic Reticulum Membrane] => PS(18:1(11Z)/20:4(8Z,11Z,14Z,17Z)) [Mitochondrial Inner Membrane]
3. PS(18:1(11Z)/20:4(8Z,11Z,14Z,17Z)) => PE(18:1(11Z)/20:4(8Z,11Z,14Z,17Z)) + Carbon dioxide; enzyme: Phosphatidylserine decarboxylase proenzyme, mitochondrial (Pisd)
4. Transport: PE(18:1(11Z)/20:4(8Z,11Z,14Z,17Z)) [Endoplasmic Reticulum Membrane] => PE(18:1(11Z)/20:4(8Z,11Z,14Z,17Z)) [Mitochondrial Inner Membrane]
5. Ethanolamine + Adenosine triphosphate => Adenosine diphosphate + Hydrogen Ion + O-Phosphoethanolamine; enzyme: Choline/ethanolamine kinase (Chka); EC 2.7.1.82
6. Cytidine triphosphate + O-Phosphoethanolamine => CDP-Ethanolamine + Pyrophosphate; enzyme: Ethanolamine-phosphate cytidylyltransferase (Pcyt2); EC 2.7.7.14
7. CDP-Ethanolamine + DG(18:1(11Z)/20:4(8Z,11Z,14Z,17Z)/0:0) => Cytidine monophosphate + PE(18:1(11Z)/20:4(8Z,11Z,14Z,17Z)); enzyme: Cholinephosphotransferase 1 (Chpt1)

## Linked pathways
Phosphatidylcholine Biosynthesis via PC(18:1(11Z)/20:4(8Z,11Z,14Z,17Z))

## Proteins
Phosphatidylserine decarboxylase proenzyme, mitochondrial (Pisd, D3ZAW2); Phosphatidylserine synthase 1 (Ptdss1, Q5PQL5); Ethanolamine-phosphate cytidylyltransferase (Pcyt2, O88637); Choline kinase alpha (Chka, Q01134); Cholinephosphotransferase 1 (Chpt1, Q66H21)

## Metabolites
Adenosine diphosphate; Adenosine triphosphate; CDP-Ethanolamine; Carbon dioxide; Choline; Cytidine monophosphate; Cytidine triphosphate; DG(18:1(11Z)/20:4(8Z,11Z,14Z,17Z)/0:0); Ethanolamine; Hydrogen Ion; L-Serine; O-Phosphoethanolamine; PC(18:1(11Z)/20:4(8Z,11Z,14Z,17Z)); PE(18:1(11Z)/20:4(8Z,11Z,14Z,17Z)); PS(18:1(11Z)/20:4(8Z,11Z,14Z,17Z)); Pyrophosphate

## References
PMID 15057822, PMID 15632090, PMID 22673903, PMID 15489334, PMID 6862014, PMID 2618245

Pathway: Phosphatidylethanolamine Biosynthesis PE(18:1(11Z)/20:4(8Z,11Z,14Z,17Z)) (SMP0087651, PW088670)